One subsystem of Path2Models BMID000000141809, a genome-scale metabolic model of Pseudoalteromonas haloplanktis (strain TAC 125): 8 reactions and 19 genes.
The model assigns no subsystems; reactions are grouped by the KEGG pathway of their KEGG reaction, so a group may be only a fragment of its pathway. Arrows are two-way because the pipeline did not curate directions.

1. (S)-3-Hydroxybutanoyl-CoA hydro-lyase, EC 4.2.1.-, 4.2.1.116, 4.2.1.17, 4.2.1.55
   H2O + crotonoyl-CoA(4-) ⇌ (S)-3-hydroxybutanoyl-CoA(4-)  (intracellular)
   Genes: PSHAa0011 or PSHAa0903 or PSHAa0905 or PSHAa0967

2. (S)-3-Hydroxybutanoyl-CoA:NADP+ oxidoreductase, EC 1.1.1.157, 1.1.1.35
   H(+) + acetoacetyl-CoA(4-) + NADPH ⇌ (S)-3-hydroxybutanoyl-CoA(4-) + NADP(+)  (intracellular)
   Genes: PSHAa0399 or PSHAa0011 or PSHAa0967

3. Acetyl-CoA:acetyl-CoA C-acetyltransferase, EC 2.3.1.16, 2.3.1.9
   CoA + acetoacetyl-CoA(4-) ⇌ 2 acetyl-CoA(4-)  (intracellular)
   Genes: PSHAa0908 or PSHAa1454 or PSHAa1586 or PSHAa2128

4. Succinyl-CoA:acetyl-CoA C-acyltransferase, EC 2.3.1.-, 2.3.1.16, 2.3.1.174
   CoA + 3-oxoadipyl-CoA(5-) ⇌ acetyl-CoA(4-) + succinyl-CoA(5-)  (intracellular)
   Genes: PSHAa0010 or PSHAa0966

5. acetaldehyde:NAD+ oxidoreductase (CoA-acetylating), EC 1.2.1.10
   H(+) + NADH(2-) + acetyl-CoA(4-) ⇌ CoA + acetaldehyde + NAD(+)  (intracellular)
   Genes: PSHAa2142 or MetaCyc_GJIU_3428_MONOMER or MetaCyc_GJIU_2196_MONOMER or MetaCyc_GJIU_2199_MONOMER

6. 4-hydroxy-2-oxopentanoate pyruvate-lyase (acetaldehyde-forming), EC 4.1.3.39
   pyruvate + acetaldehyde ⇌ 4-hydroxy-2-oxopentanoate  (intracellular)
   Genes: PSHAa2143 or MetaCyc_GJIU_2200_MONOMER

7. R02601, EC 4.2.1.-, 4.2.1.80
   H2O + 2-Hydroxy-2,4-pentadienoate ⇌ 4-hydroxy-2-oxopentanoate  (intracellular)
   Genes: MetaCyc_GJIU_2198_MONOMER

8. 4-Oxalocrotonate carboxy-lyase, EC 4.1.1.77
   H(+) + (3E)-2-oxohex-3-enedioate ⇌ CO(2) + 2-Hydroxy-2,4-pentadienoate  (intracellular)
   Genes: PSHAa2141 or MetaCyc_GJIU_2198_MONOMER

Genes: PSHAa0011, PSHAa0903, PSHAa0905, PSHAa0967, PSHAa0908, PSHAa1454, PSHAa1586, PSHAa2128, PSHAa2143, MetaCyc_GJIU_2200_MONOMER, PSHAa0399, PSHAa0010, PSHAa0966, PSHAa2141, MetaCyc_GJIU_2198_MONOMER, PSHAa2142, MetaCyc_GJIU_3428_MONOMER, MetaCyc_GJIU_2196_MONOMER, MetaCyc_GJIU_2199_MONOMER

Subsystem: Benzoate degradation